BiGGr 562_17622: Pyruvate metabolism
Organism: Escherichia coli (genome 562.17622)
9 reactions and 24 genes.
The model file names no subsystems; reactions are grouped by the subsystem or pathway that their identifiers have in BiGG, VMH, KEGG or MetaCyc, so a group may be only a fragment of its pathway.

1. acetate kinase, EC 2.7.2.1, 2.7.2.15
   acetate + ATP(4-) <=> acetyl phosphate(2-) + ADP(3-)  (cytosol)
   Genes: EPDCJKAB_01483 or EPDCJKAB_02028 or EPDCJKAB_00597

2. phosphotransacetylase, EC 2.3.1.8
   acetyl-CoA(4-) + phosphate <=> acetyl phosphate(2-) + coenzyme A(4-)  (cytosol)
   Genes: EPDCJKAB_01482 or EPDCJKAB_01342

3. acetaldehyde dehydrogenase (acetylating), EC 1.2.1.10
   acetaldehyde + coenzyme A(4-) + NAD(1-) <=> acetyl-CoA(4-) + hydron + NADH(2-)  (cytosol)
   Genes: EPDCJKAB_03549 or EPDCJKAB_02580

4. alcohol dehydrogenase (ethanol), EC 1.1.1.1, 1.1.1.71
   ethanol + NAD(1-) <=> acetaldehyde + hydron + NADH(2-)  (cytosol)
   Genes: EPDCJKAB_02580 or EPDCJKAB_02340

5. oxaloacetate decarboxylase, EC 1.1.1.38, 1.1.1.40, 4.1.1.3
   hydron + oxaloacetate(2-) => CO2 + pyruvate  (cytosol)
   Genes: EPDCJKAB_02027

6. pyruvate formate lyase, EC 2.3.1.54
   coenzyme A(4-) + pyruvate => acetyl-CoA(4-) + formate  (cytosol)
   Genes: (EPDCJKAB_03026 and EPDCJKAB_03025) or (EPDCJKAB_03026 and EPDCJKAB_00598) or (EPDCJKAB_04478 and EPDCJKAB_04477) or (EPDCJKAB_03026 and EPDCJKAB_03025 and EPDCJKAB_01233)

7. Formate-hydrogen lyase
   formate + hydron => CO2 + dihydrogen  (cytosol)
   Genes: EPDCJKAB_04311 and EPDCJKAB_01128 and EPDCJKAB_01127 and EPDCJKAB_01126 and EPDCJKAB_01130 and EPDCJKAB_01129 and EPDCJKAB_01131 Closed in the default model.

8. D-lactate dehydrogenase, EC 1.1.1.28
   (R)-lactate + NAD(1-) <=> hydron + NADH(2-) + pyruvate  (cytosol)
   Genes: EPDCJKAB_02402

9. acetyl-CoA synthetase, EC 6.2.1.1
   acetate + ATP(4-) + coenzyme A(4-) => acetyl-CoA(4-) + adenosine 5'-monophosphate(2-) + diphosphate(3-)  (cytosol)
   Genes: EPDCJKAB_04327

Genes: EPDCJKAB_03549, EPDCJKAB_02580, EPDCJKAB_04327, EPDCJKAB_03026, EPDCJKAB_03025, EPDCJKAB_00598, EPDCJKAB_04478, EPDCJKAB_04477, EPDCJKAB_01233, EPDCJKAB_01482, EPDCJKAB_01342, EPDCJKAB_01483, EPDCJKAB_02028, EPDCJKAB_00597, EPDCJKAB_02340, EPDCJKAB_02027, EPDCJKAB_04311, EPDCJKAB_01128, EPDCJKAB_01127, EPDCJKAB_01126, EPDCJKAB_01130, EPDCJKAB_01129, EPDCJKAB_01131, EPDCJKAB_02402